Pathway: Aminobenzoate degradation - Hymenobacter sp. APR13
KEGG pathway hym00627
Organism: Hymenobacter sp. APR13 (Prokaryotes > Bacteria > Bacteroidota > Hymenobacter)
The steps and any description are KEGG's general ones. This genome's genes are matched to them by orthology.
Class: Metabolism > Xenobiotics biodegradation and metabolism

Reactions:
  Benzoyl phosphate => Benzoate. Benzoyl phosphate + H2O <=> Benzoate + Orthophosphate (R01421, EC 3.6.1.7). Catalysed by acylphosphatase: N008_04445.
  Benzamide => Benzoate. Benzamide + H2O <=> Benzoate + Ammonia (R05590, EC 3.5.1.4). Catalysed by amidase: N008_14740.
